# De Novo Triacylglycerol Biosynthesis TG(20:3(5Z,8Z,11Z)/18:2(9Z,12Z)/20:4(8Z,11Z,14Z,17Z)) (PW173770)

Organism: Rattus norvegicus
Category: Metabolic
Propagated by homology from PW024105

## Reactions among these elements
1. Dihydroxyacetone phosphate + NADH => Glycerol 3-phosphate + NAD; catalyst: Glycerol-3-phosphate dehydrogenase [NAD(+)], cytoplasmic
2. Meadoyl-CoA + Glycerol 3-phosphate => Coenzyme A + LysoPA(20:3(5Z,8Z,11Z)/0:0); catalyst: Glycerol-3-phosphate acyltransferase (Gpat2)
3. LysoPA(20:3(5Z,8Z,11Z)/0:0) + Linoleoyl-CoA => Coenzyme A + PA(20:3(5Z,8Z,11Z)/18:2(9Z,12Z)); catalyst: 1-Acyl-sn-glycerol-3-phosphate acyltransferase
4. PA(20:3(5Z,8Z,11Z)/18:2(9Z,12Z)) + Water => DG(20:3(5Z,8Z,11Z)/18:2(9Z,12Z)/0:0) + Phosphate; catalyst: Phosphatidate phosphatase
5. DG(20:3(5Z,8Z,11Z)/18:2(9Z,12Z)/0:0) + Eicosatetraenoyl-CoA => TG(20:3(5Z,8Z,11Z)/18:2(9Z,12Z)/20:4(8Z,11Z,14Z,17Z)) + Coenzyme A; catalyst: Diacylglycerol O-acyltransferase

## Proteins
Glycerol-3-phosphate dehydrogenase [NAD(+)], cytoplasmic (Gpd1, Q5I0F4)

## Metabolites
Coenzyme A; DG(20:3(5Z,8Z,11Z)/18:2(9Z,12Z)/0:0); Dihydroxyacetone phosphate; Eicosatetraenoyl-CoA; Glycerol 3-phosphate; Hydrogen Ion; Linoleoyl-CoA; LysoPA(20:3(5Z,8Z,11Z)/0:0); Meadoyl-CoA; NAD; NADH; PA(20:3(5Z,8Z,11Z)/18:2(9Z,12Z)); Phosphate; TG(20:3(5Z,8Z,11Z)/18:2(9Z,12Z)/20:4(8Z,11Z,14Z,17Z)); Water

## Description
A triglyceride (TG, triacylglycerol, TAG, or triacylglyceride) is an ester derived from glycerol and three fatty acids. Triglycerides are the main constituents of body fat in humans and other animals, as well as vegetable fat. They are also present in the blood to enable the bidirectional transference of adipose fat and blood glucose from the liver, and are a major component of human skin oils. (Wikipedia) De novo biosynthesis of triglycerides is also known as the phosphatidic acid pathway, and it is mainly associated with the liver and adipose tissue. All membrane-localized enzymes are coloured dark green in the image. First, dihydroxyacetone phosphate (or glycerone phosphate) from glycolysis is used by the cytosolic enzyme glycerol-3-phosphate dehydrogenase [NAD(+)] to synthesize sn-glycerol 3-phosphate. Second, the mitochondrial outer membrane enzyme glycerol-3-phosphate acyltransferase esterifies an acyl-group to the sn-1 position of sn-glycerol 3-phosphate to form 1-acyl-sn-glycerol 3-phosphate (lysophosphatidic acid or LPA). The next three steps are localized to the endoplasmic reticulum membrane. The enzyme 1-acyl-sn-glycerol-3-phosphate acyltransferase converts LPA into phosphatidic acid (1,2-diacyl-sn-glycerol 3-phosphate) by esterifying an acyl-group to the sn-2 position of the glycerol backbone. Next, magnesium-dependent phosphatidate phosphatase catalyzes the conversion of phosphatidic acid into diacylglycerol. Last, the enzyme diacylglycerol O-acyltransferase synthesizes triacylglycerol from diacylglycerol and a fatty acyl-CoA.